One subsystem of AGORA2 Bacillus cereus VD131, a genome-scale metabolic model of Bacillus cereus VD131, version 2.01: 3 reactions and 2 genes.

reaction | equation | compartment | EC | gene rule | PMID
3-Hydroxy-OPC4-CoA :NAD+ Oxidoreductase | 3-Hydroxy-OPC4-CoA + NAD+ ⇌ 3-Oxo-OPC4-CoA + H+ + NADH | cytosol | - | IIS_RS02880 or WP_000486372.1 | -
3-Hydroxy-OPC6-CoA:NAD+ Oxidoreductase | 3-Hydroxy-OPC6-CoA + NAD+ ⇌ 3-Oxo-OPC6-CoA + H+ + NADH | cytosol | - | WP_000486372.1 or IIS_RS02880 | -
3-Hydroxy-OPC8-CoA:NAD+ Oxidoreductase | 3-Hydroxy-OPC8-CoA + NAD+ ⇌ 3-Oxo-OPC8-CoA + H+ + NADH | cytosol | - | IIS_RS02880 or WP_000486372.1 | -

Genes: IIS_RS02880, WP_000486372.1

Subsystem: Fatty acid biosynthesis